Organism: Escherichia coli
Category: Metabolic

Description
Phospholipids are membrane components in E. coli. The major phospholipids of E. coli are phosphatidylethanolamine, phosphatidylglycerol and cardiolipin. All phospholipids contain sn-glycerol-3-phosphate esterified with fatty acids at the sn-1 and sn-2 positions. The reaction starts from a glycerone phosphate (dihydroxyacetone phosphate) produced in glycolysis. The glycerone phosphate is transformed to a sn-glycerol 3-phosphate (glycerol 3 phosphate) by NADPH driven glycerol-3-phosphate dehydrogenase. Sn-glycerol 3-phosphate is transformed to a 1-acyl-sn-glycerol 3-phosphate(1-oleyl-2-lyso-phosphatidate , 1-palmitoylglycerol 3-phosphate , 1-stearoyl-sn-glycerol 3-phosphate). This can be achieve by a sn-glycerol-3-phosphate 1-0-acyltransferase that interacts either with a long-chain acyl-CoA or with an acyl-[acp]. The 1-acyl-sn-glycerol 3-phosphate is transformed into a 1,2-diacyl-sn-glycerol 3-phosphate through a 1-acylglycerol-3-phosphate O-acyltransferase. This compound is then converted into a CPD-diacylglycerol through a CTP (phosphatidate cytididyltransferase. CPD-diacylglycerol can be transformed either to a L-1-phosphatidylserine or a L-1-phosphatidylglycerol-phosphate through a phosphatidylserine synthase or a phosphatidylglycerophosphate synthase respectively. The L-1-phosphatidylserine transforms into L-1-phosphatidylethanolamine through a phosphatidylserine decarboxylase, o the other hand L-1-phosphatidylglycerol-phosphate gets transformed into a L-1-phosphatidyl-glycerol through a phosphatidylglycerophosphatase. These 2 products combines produce a cardiolipin and a ethanolamine. The L-1 phosphatidyl-glycerol can also interact with cardiolipin synthase resulting in a glycerol and a cardiolipin.

References
PMID 26443744

Pathway: Phospholipid Biosynthesis CL(12:0/12:0/14:1(11Z)/26:0) (PW757452)